Model Exported from COBRA Toolbox (emilpaulitz/PCM): MetaCyc:urea cycle
Organism: an organism or community that the file does not name
8 reactions and 6 genes.

1. rxn07456 (R07641_EXP_1), EC 6.3.5.5
   2 Adenosine 5-triphosphate + Bicarbonate + Ammonia -> 2 Adenosine 5-diphosphate + Orthophosphate + 2 H+, proton + Carbamoyl phosphate  (chloroplast)
   Genes: ATAre_6_1G36500

2. 2-(Nomega-L-arginino)succinate arginine-lyase (fumarate-forming) (reversible) (R01086_REV), EC 4.3.2.1
   L-Arginine + 2 H+, proton + Fumarate -> N-(L-Arginino)succinate  (chloroplast)
   Genes: ATAre_6_5G19180

3. 2-(Nomega-L-arginino)succinate arginine-lyase (fumarate-forming) (R01086), EC 4.3.2.1
   N-(L-Arginino)succinate -> L-Arginine + 2 H+, proton + Fumarate  (chloroplast)
   Genes: ATAre_6_5G19180

4. Carbamoyl-phosphate:L-ornithine carbamoyltransferase (R01398), EC 2.1.3.3
   L-Ornithine + Carbamoyl phosphate -> Orthophosphate + L-Citrulline  (chloroplast)
   Genes: ATAre_6_1G66940

5. Carbamoyl-phosphate:L-ornithine carbamoyltransferase (reversible) (R01398_REV), EC 2.1.3.3
   Orthophosphate + L-Citrulline -> L-Ornithine + Carbamoyl phosphate  (chloroplast)
   Genes: ATAre_6_1G66940

6. L-Citrulline:L-aspartate ligase (AMP-forming) (R01954), EC 6.3.4.5
   Adenosine 5-triphosphate + Aspartate + L-Citrulline -> Adenosine 5-monophosphate + Diphosphate, Pyrophosphate + N-(L-Arginino)succinate  (chloroplast)
   Genes: ATAre_6_4G31800

7. rxn07456 (R07641_EXP_2), EC 6.3.5.5
   2 Adenosine 5-triphosphate + Bicarbonate + Ammonia -> 2 Adenosine 5-diphosphate + Orthophosphate + 2 H+, proton + Carbamoyl phosphate  (chloroplast)
   Genes: ATAre_6_3G27200

8. rxn07456 (R07641_EXP_3), EC 6.3.5.5
   2 Adenosine 5-triphosphate + Bicarbonate + Ammonia -> 2 Adenosine 5-diphosphate + Orthophosphate + 2 H+, proton + Carbamoyl phosphate  (chloroplast)
   Genes: ATAre_6_3G36580

Genes: ATAre_6_5G19180, ATAre_6_1G66940, ATAre_6_4G31800, ATAre_6_1G36500, ATAre_6_3G27200, ATAre_6_3G36580